One subsystem of Lactobacillus frumenti DSM 13145 (Tjmoutinho/Lactobacillus), a genome-scale metabolic model of Limosilactobacillus frumenti DSM 13145: 7 reactions and 7 genes.
The model file names no subsystems; reactions are grouped by the subsystem or pathway that their identifiers have in BiGG, VMH, KEGG or MetaCyc, so a group may be only a fragment of its pathway.

1. rxn04723, EC 1.2.1.-
   H2O + NAD + 3-Methylsalicylaldehyde <-> NADH + 2 H+ + 3-Methylsalicylate  (cytosol)
   Genes: 1423746_._3_._peg_._924

2. (2-naphthyl)methanol:NAD+ oxidoreductase, EC 1.1.1.1
   NAD + (2-Naphthyl)methanol <-> NADH + H+ + 2-Naphthaldehyde  (cytosol)
   Genes: 1423746_._3_._peg_._1021 or 1423746_._3_._peg_._290 or 1423746_._3_._peg_._317 or 1423746_._3_._peg_._353 or 1423746_._3_._peg_._608 or 1423746_._3_._peg_._69

3. rxn04737, EC 1.2.1.-
   H2O + NAD + 2-Naphthaldehyde <-> NADH + 2 H+ + 2-Naphthoic acid  (cytosol)
   Genes: 1423746_._3_._peg_._924

4. salicylaldehyde:NAD+ oxidoreductase, EC 1.2.1.-, 1.2.1.65
   H2O + NAD + Salicylaldehyde <-> NADH + 2 H+ + SALC  (cytosol)
   Genes: 1423746_._3_._peg_._924

5. 1-hydroxymethylnaphthalene:NAD+ oxidoreductase, EC 1.1.1.1
   NAD + 1-Naphthalenemethanol <-> NADH + H+ + 1-Naphthaldehyde  (cytosol)
   Genes: 1423746_._3_._peg_._1021 or 1423746_._3_._peg_._290 or 1423746_._3_._peg_._317 or 1423746_._3_._peg_._353 or 1423746_._3_._peg_._608 or 1423746_._3_._peg_._69

6. rxn04727, EC 1.2.1.-
   H2O + NAD + 1-Naphthaldehyde <-> NADH + 2 H+ + 1-Naphthoic acid  (cytosol)
   Genes: 1423746_._3_._peg_._924

7. rxn04744, EC 1.2.1.-
   H2O + NAD + 4-Hydroxymethylsalicylaldehyde <-> NADH + 2 H+ + 4-Hydroxymethylsalicylate  (cytosol)
   Genes: 1423746_._3_._peg_._924

Genes: 1423746_._3_._peg_._924, 1423746_._3_._peg_._1021, 1423746_._3_._peg_._290, 1423746_._3_._peg_._317, 1423746_._3_._peg_._353, 1423746_._3_._peg_._608, 1423746_._3_._peg_._69

Subsystem: Naphthalene degradation